mbry_add_from_modelseed_222 (xinlia/BuildGEM): Phenylalanine metabolism
Organism: Methylocystis bryophila
9 reactions.
The model file names no subsystems; reactions are grouped by the subsystem or pathway that their identifiers have in BiGG, VMH, KEGG or MetaCyc, so a group may be only a fragment of its pathway.

- L-Phenylalanine + H+ → Phenethylamine + CO2 in the cytosol. L-phenylalanine carboxy-lyase (phenylethylamine-forming) (EC 4.1.1.28, 4.1.1.53), no gene assigned.
- H2O + O2 + Phenethylamine ⇌ alpha-Tolualdehyde + NH3 + H2O2 in the cytosol. Phenethylamine:oxygen oxidoreductase (deaminating) (EC 1.4.3.21, 1.4.3.4, 1.4.3.6), no gene assigned.
- 2-Oxoglutarate + L-Phenylalanine ⇌ L-Glutamate + Phenylpyruvate in the cytosol. L-Phenylalanine:2-oxoglutarate aminotransferase (EC 2.6.1.1, 2.6.1.5, 2.6.1.57), no gene assigned.
- Phenylpyruvate + O2 → 2-Hydroxyphenylacetate + CO2 in the cytosol. Phenylpyruvate:oxygen oxidoreductase (hydroxylating,decarboxylating) (EC 1.13.11.27), no gene assigned.
- Tetrahydrobiopterin + O2 + L-Phenylalanine → Dihydrobiopterin + H2O + L-Tyrosine in the cytosol. L-Phenylalanine,tetrahydrobiopterin:oxygen oxidoreductase (4-hydroxylating) (EC 1.14.16.1), no gene assigned.
- O2 + L-Phenylalanine → H2O + CO2 + 2-Phenylacetamide in the cytosol. L-Phenylalanine:oxygen 2-oxidoreductase (decarboxylating) (EC 1.11.1.21, 1.11.1.7, 1.13.12.9), no gene assigned.
- 2-Phenylacetamide + H2O + H+ → PACT + NH3 in the cytosol. 2-phenylacetamide amidohydrolase (EC 3.5.1.4), no gene assigned.
- 5-Carboxy-2-pentenoyl-CoA + H2O → (3S)-3-Hydroxyadipyl-CoA in the cytosol. (3S)-3-hydroxyacyl-CoA hydro-lyase (EC 4.2.1.17), no gene assigned.
- NAD + (3S)-3-Hydroxyadipyl-CoA → 3-Oxoadipyl-CoA + NADH + H+ in the cytosol. (S)-3-hydroxyacyl-CoA:NAD+ oxidoreductase (EC 1.1.1.157, 1.1.1.35), no gene assigned.